One subsystem of AGORA2 Salmonella enterica subsp enterica serovar Newport str CVM 35185, a genome-scale metabolic model of Salmonella enterica subsp enterica serovar Newport str CVM 35185, version 2.01: 24 reactions and 19 genes.

1. oxidoreductase, EC 1.14.13.-
   2-Octaprenyl-3-methyl-6-methoxy-1,4-benzoquinone + NADPH + O2 → H2O + NADP+ + 2-Octaprenyl-3-methyl-5-hydroxy-6-methoxy-1,4-benzoquinone  (cytosol)
   Genes: 789642.3.3308_16.peg
   MetaNetX MNXR60025

2. 3-demethylubiquinone-9 3-o-methyltransferase, EC 2.1.1.64
   S-Adenosyl-L-methionine + 2-Octaprenyl-3-methyl-5-hydroxy-6-methoxy-1,4-benzoquinone ⇌ S-Adenosyl-L-homocysteine + Ubiquinone-8  (cytosol)
   Genes: 789642.3.2642_11.peg or 789642.3.2642_11.peg or 789642.3.4047_11.peg or 789642.3.4047_11.peg
   MetaNetX MNXR85363

3. S-adenosylmethione:2-demthylmenaquinone methyltransferase (menaquinone 8)
   2-Demethylmenaquinone 8 + S-Adenosyl-L-methionine ⇌ S-Adenosyl-L-homocysteine + H+ + Menaquinone 8  (cytosol)
   Genes: 789642.3.2815.peg
   MetaNetX MNXR68360

4. S-adenosylmethione:2-demthylmenaquinole methyltransferase (menaquinone 8), EC 2.1.1.163
   2-Demethylmenaquinol 8 + S-Adenosyl-L-methionine → S-Adenosyl-L-homocysteine + H+ + Menaquinol 8  (cytosol)
   MetaNetX MNXR710

5. Chorismate pyruvate lyase, EC 4.1.3.40
   chorismate → 4-hydroxybenzoate + Pyruvate  (cytosol)
   Genes: 789642.3.3066_1.peg
   MetaNetX MNXR1161

6. Hydroxybenzoate octaprenyltransferase, EC 2.5.1.39
   4-hydroxybenzoate + all-trans-Octaprenyl diphosphate → 3-Octaprenyl-4-hydroxybenzoate + Diphosphate  (cytosol)
   Genes: 789642.3.3067_4.peg
   MetaNetX MNXR55621

7. Octaprenyl-hydroxybenzoate decarboxylase, EC 4.1.1.-
   3-Octaprenyl-4-hydroxybenzoate + H+ → 2-Octaprenylphenol + CO2  (cytosol)
   Genes: 789642.3.2823_6.peg
   MetaNetX MNXR3978

8. R04987, EC 1.14.13.-
   2-Octaprenylphenol + H+ + NADPH + O2 → 2-Octaprenyl-6-hydroxyphenol + H2O + NADP+  (cytosol)
   Genes: 789642.3.1083.peg
   MetaNetX MNXR15867

9. 2-octaprenyl-6-hydroxyphenol methylase, EC 2.1.1.222, 2.1.1.64
   2-Octaprenyl-6-hydroxyphenol + S-Adenosyl-L-methionine → 2-Octaprenyl-6-methoxyphenol + S-Adenosyl-L-homocysteine + H+  (cytosol)
   Genes: 789642.3.2642_11.peg or 789642.3.2642_11.peg or 789642.3.4047_11.peg or 789642.3.4047_11.peg
   MetaNetX MNXR3953

10. 2-octaprenyl-6-methoxyphenol hydroxylase, EC 1.14.13.-
   2-Octaprenyl-6-methoxyphenol + O2 → 2-Octaprenyl-6-methoxy-1,4-benzoquinone + H2O  (cytosol)
   Genes: 789642.3.1085.peg
   MetaNetX MNXR80794

11. 2-octaprenyl-6-methoxyphenol hydroxylase (anaerobic), EC 1.14.13.-
   2-Octaprenyl-6-methoxyphenol + 2 ATP + 3 H2O + NAD+ → 2-Octaprenyl-6-methoxy-1,4-benzoquinol + 2 ADP + 3 H+ + NADH + 2 phosphate  (cytosol)

12. 2-Octaprenyl-6-methoxy-benzoquinol methylase, EC 2.1.1.201
   2-Octaprenyl-6-methoxy-1,4-benzoquinol + S-Adenosyl-L-methionine → 2-Octaprenyl-3-methyl-6-methoxy- 1,4-benzoquinol + S-Adenosyl-L-homocysteine + H+  (cytosol)
   MetaNetX MNXR69584

13. 2-Octaprenyl-3-methyl-6-methoxy-1,4-benzoquinol hydroxylase (anaerobic), EC 1.14.13.-
   2-Octaprenyl-3-methyl-6-methoxy- 1,4-benzoquinol + 2 ATP + 3 H2O + NAD+ → 2-Octaprenyl-3-methyl-5-hydroxy-6-methoxy-1,4-benzoquinol + 2 ADP + 3 H+ + NADH + 2 phosphate  (cytosol)
   MetaNetX MNXR69587

14. 3-Dimethylubiquinonol 3-methyltransferase, EC 2.1.1.64
   2-Octaprenyl-3-methyl-5-hydroxy-6-methoxy-1,4-benzoquinol + S-Adenosyl-L-methionine → S-Adenosyl-L-homocysteine + H+ + Ubiquinol-8  (cytosol)
   MetaNetX MNXR1632

15. 2-Octaprenylphenol hydroxylase (anaerobic)
   2-Octaprenylphenol + 2 ATP + 3 H2O + NAD+ → 2-Octaprenyl-6-hydroxyphenol + 2 ADP + 3 H+ + NADH + 2 phosphate  (cytosol)
   MetaNetX MNXR3981

16. isochorismate synthase, EC 5.4.99.6
   chorismate ⇌ Isochorismate  (cytosol)
   Genes: 789642.3.4081.peg
   MetaNetX MNXR3070

17. 2-succinyl-5-enolpyruvyl-6-hydroxy-3-cyclohexene-1-carboxylic-acid synthase, EC 2.2.1.9
   2-Oxoglutarate + H+ + Isochorismate → 2-Succinyl-5-enolpyruvyl-6-hydroxy-3-cyclohexene-1-carboxylate + CO2  (cytosol)
   Genes: 789642.3.4080.peg
   MetaNetX MNXR57284

18. 2-succinyl-6-hydroxy-2,4-cyclohexadiene-1-carboxylate synthase, EC 4.2.99.20
   2-Succinyl-5-enolpyruvyl-6-hydroxy-3-cyclohexene-1-carboxylate → 2-Succinyl-6-hydroxy-2,4-cyclohexadiene-1-carboxylate + Pyruvate  (cytosol)
   Genes: 789642.3.4079.peg
   MetaNetX MNXR57288

19. O-succinylbenzoate-CoA synthase, EC 4.2.1.-
   2-Succinyl-6-hydroxy-2,4-cyclohexadiene-1-carboxylate → H2O + o-Succinylbenzoate  (cytosol)
   Genes: 789642.3.4077.peg
   MetaNetX MNXR4945

20. o-succinylbenzoate-CoA ligase, EC 6.2.1.26
   ATP + CoA + o-Succinylbenzoate → AMP + Diphosphate + O-Succinylbenzoyl-CoA  (cytosol)
   Genes: 789642.3.4076.peg
   MetaNetX MNXR4944

21. 1,4-dihydroxy-2-naphthoyl-CoA synthase
   H+ + O-Succinylbenzoyl-CoA → 1,4-Dihydroxy-2-naphthoyl-CoA + H2O  (cytosol)
   Genes: SEEN185_RS42870 or SEEN185_RS29225

22. 1,4-dihydroxy-2-naphthoyl-CoA hydrolase
   1,4-Dihydroxy-2-naphthoyl-CoA + H2O → CoA + 1,4-Dihydroxy-2-naphthoate + H+  (cytosol)
   Genes: 789642.3.1409.peg

23. 1,4-dihydroxy-2-naphthoate octaprenyltransferase
   1,4-Dihydroxy-2-naphthoate + all-trans-Octaprenyl diphosphate → 2-Demethylmenaquinone 8 + CO2 + H+ + Diphosphate  (cytosol)
   Genes: 789642.3.4326.peg

24. naphthoate synthase, EC 4.1.3.36
   O-Succinylbenzoyl-CoA → CoA + 1,4-Dihydroxy-2-naphthoate  (cytosol)
   Genes: 789642.3.4078.peg
   MetaNetX MNXR3857

Genes: 789642.3.3308_16.peg, 789642.3.1085.peg, 789642.3.2815.peg, 789642.3.3066_1.peg, 789642.3.4326.peg, SEEN185_RS42870, SEEN185_RS29225, 789642.3.2642_11.peg, 789642.3.4047_11.peg, 789642.3.3067_4.peg, 789642.3.4081.peg, 789642.3.1409.peg, 789642.3.1083.peg, 789642.3.4078.peg, 789642.3.2823_6.peg, 789642.3.4080.peg, 789642.3.4079.peg, 789642.3.4076.peg, 789642.3.4077.peg

Subsystem: Ubiquinone and other terpenoid-quinone biosynthesis